Oxidative Phosphorylation in an organism or community that the file does not name
Subsystem of iTpar (maureencarey/paradigm), a genome-scale metabolic model of an organism or community that the file does not name. It holds 23 reactions.
The model file names no subsystems; reactions are grouped by the subsystem or pathway that their identifiers have in BiGG, VMH, KEGG or MetaCyc, so a group may be only a fragment of its pathway.

reaction | equation | compartment | EC | gene rule | PMID
TRDR: Thioredoxin reductase (NADPH) | H+ + NADPH + Oxidized thioredoxin → NADP+ + Reduced thioredoxin | cytoplasm | 1.8.1.9, 1.6.4.5 | - | -
G3PD6: Glycerol-3-phosphate dehydrogenase (menaquinone-8) | Glycerol 3-phosphate + Menaquinone 8 → Dihydroxyacetone phosphate + Menaquinol 8 | cytoplasm | - | - | -
SUCDi: Succinate dehydrogenase (irreversible) | Ubiquinone-8 + Succinate → Fumarate + Ubiquinol-8 | cytoplasm | - | - | -
SUCD4: Succinate dehyrdogenase | FADH2 + Ubiquinone-8 → FAD + Ubiquinol-8 | cytoplasm | - | - | -
G3PD5: Glycerol-3-phosphate dehydrogenase (ubiquinone-8) | Glycerol 3-phosphate + Ubiquinone-8 → Dihydroxyacetone phosphate + Ubiquinol-8 | cytoplasm | - | - | -
NADH5: NADH dehydrogenase (ubiquinone-8 ) | H+ + NADH + Ubiquinone-8 → NAD+ + Ubiquinol-8 | cytoplasm | - | - | -
CYTBD: Cytochrome oxidase bd (ubiquinol-8: 2 protons) | 2 H+ [cytoplasm] + 0.5 O2 [cytoplasm] + Ubiquinol-8 [cytoplasm] → H2O [cytoplasm] + 2 H+ [extracellular] + Ubiquinone-8 [cytoplasm] | several | - | - | -
CA2abc: Calcium transport via ABC system | ATP [cytoplasm] + Calcium [extracellular] + H2O [cytoplasm] → ADP [cytoplasm] + Calcium [cytoplasm] + H+ [cytoplasm] + Phosphate [cytoplasm] | several | 3.6.3.8 | - | -
G3PD7: Glycerol-3-phosphate dehydrogenase (demethylmenaquinone-8) | 2-Demethylmenaquinone 8 + Glycerol 3-phosphate → 2-Demethylmenaquinol 8 + Dihydroxyacetone phosphate | cytoplasm | 1.1.99.5 | - | -
ATPS4r: ATP synthase (four protons for one ATP) | ADP [cytoplasm] + 4 H+ [extracellular] + Phosphate [cytoplasm] → ATP [cytoplasm] + H2O [cytoplasm] + 3 H+ [cytoplasm] | several | 3.6.3.14 | - | -
CYTBO3: Cytochrome oxidase bo3 (ubiquinol-8: 2.5 protons) | 2.5 H+ [cytoplasm] + 0.5 O2 [cytoplasm] + Ubiquinol-8 [cytoplasm] → H2O [cytoplasm] + 2.5 H+ [extracellular] + Ubiquinone-8 [cytoplasm] | several | - | - | -
CYO1bpp_sync: Cytochrome c oxidase, synechocystis (2 protons) | 2 Ferrocytochrome c6 [extracellular] + 4 H+ [cytoplasm] + 0.5 O2 [extracellular] → 2 Ferricytochrome c6 [extracellular] + H2O [extracellular] + 2 H+ [extracellular] | several | - | - | -
NADH2_u6mc: NADH dehydrogenase  mitochondrial | H+ + NADH + Ubiquinone 6 → NAD+ + Ubiquinol 6 | cytoplasm | 1.6.99.3 | - | -
NADH2_u6cmc: NADH dehydrogenase  cytosolicmitochondrial | H+ + NADH + Ubiquinone 6 → NAD+ + Ubiquinol 6 | cytoplasm | 1.6.99.3 | - | -
CYO1b2pp_sync: Cytochrome c oxidase, synechocystis (2 protons periplasm) | 4 H+ [cytoplasm] + 0.5 O2 [extracellular] + 2 Plastocyanin(Cu+) [extracellular] → H2O [extracellular] + 2 H+ [extracellular] + 2 Plastocyanin(Cu2+) [extracellular] | several | - | - | -
SUCD3_u6mc: Succinate dehydrogenase  ubiquinone 6   mitochondrial | FADH2 + Ubiquinone 6 → FAD + Ubiquinol 6 | cytoplasm | 1.3.5.1 | - | -
CYO1b | 2 Ferrocytochrome c + 0.5 O2 → 2 Ferricytochrome c C42H52FeN8O6S2 + H2O | cytoplasm | - | - | -
CYO1_KTc: CYO1 KT | 2 Ferricytochrome c C42H52FeN8O6S2 [cytoplasm] + 2 H+ [cytoplasm] + Ubiquinol-8 [cytoplasm] → 2 Ferrocytochrome c [cytoplasm] + 2 H+ [extracellular] + Ubiquinone-8 [cytoplasm] | several | - | - | -
CCP2mc: Cytochrome c peroxidase  mitochondrial | 2 Ferrocytochrome c + Hydrogen peroxide → 2 Ferricytochrome c C42H52FeN8O6S2 + 2 H2O | cytoplasm | - | - | -
CYOR_q8_mc: Ubiquinol-cytochrome c oxidoreductase Complex III | 2 Ferricytochrome c C42H52FeN8O6S2 + Ubiquinol-8 → 2 Ferrocytochrome c + 4 H+ + Ubiquinone-8 | cytoplasm | - | - | -
CYOO6mc: Cytochrome c oxidase Complex IV | 4 Ferrocytochrome c + O2 → 4 Ferricytochrome c C42H52FeN8O6S2 + 2 H2O + 4 H+ | cytoplasm | - | - | -
CYOR_u6mc: Ubiquinol 6 cytochrome c reductase | 2 Ferricytochrome c C42H52FeN8O6S2 + Ubiquinol 6 → 2 Ferrocytochrome c + 1.5 H+ + Ubiquinone 6 | cytoplasm | - | - | -
CYOOmc: Cytochrome c oxidase  mitochondrial | 4 Ferrocytochrome c + O2 → 4 Ferricytochrome c C42H52FeN8O6S2 + 2 H2O + 6 H+ | cytoplasm | - | - | -